Path2Models BMID000000140913: Nicotinate and nicotinamide metabolism
Organism: Francisella tularensis subsp. tularensis TIGB03
14 reactions and 9 genes.
The model assigns no subsystems; reactions are grouped by the KEGG pathway of their KEGG reaction, so a group may be only a fragment of its pathway. Arrows are two-way because the pipeline did not curate directions.

1. L-aspartate:oxygen oxidoreductase (MNXR55085_i), EC 1.4.3.16
   H(+) + hydrogen peroxide + Iminoaspartate ⇌ dioxygen + L-aspartate(1-)  (intracellular)
   Genes: FTU_1484
   KEGG R00481

2. L-aspartate:NADP+ oxidoreductase (deaminating) (MNXR60407_i), EC 1.4.1.21
   H(+) + H(+) + Iminoaspartate + NADPH ⇌ L-aspartate(1-) + NADP(+)  (intracellular)
   Genes: FTU_1484
   KEGG R07407

3. L-aspartate:NAD+ oxidoreductase (deaminating) (MNXR55081_i), EC 1.4.1.21
   H(+) + H(+) + NADH(2-) + Iminoaspartate ⇌ L-aspartate(1-) + NAD(+)  (intracellular)
   Genes: FTU_1484
   KEGG R07410

4. deamido-NAD+:ammonia ligase (AMP-forming) (MNXR3769_i), EC 6.3.1.5, 6.3.5.1
   H(+) + diphosphate(3-) + AMP + NAD(+) ⇌ NH4(+) + ATP + deamido-NAD(2-)  (intracellular)
   Genes: FTU_1289
   KEGG R00189

5. ATP:nicotinamide-nucleotide adenylyltransferase (MNXR3836_i), EC 2.7.7.1, 2.7.7.18
   H(+) + nicotinate beta-D-ribonucleotide + ATP ⇌ diphosphate(3-) + deamido-NAD(2-)  (intracellular)
   Genes: FTU_0441
   KEGG R03005

6. Deamido-NAD+:L-glutamine amido-ligase (AMP-forming) (MNXR33034_i), EC 6.3.1.5, 6.3.5.1
   H2O + ATP + deamido-NAD(2-) + L-glutamine zwitterion ⇌ H(+) + diphosphate(3-) + AMP + NAD(+) + L-glutamate  (intracellular)
   Genes: FTU_1289
   KEGG R00257

7. ATP:nicotinamide-nucleotide adenylyltransferase (MNXR3827_i), EC 2.7.7.1, 2.7.7.18
   H(+) + ATP + beta-nicotinamide D-ribonucleotide ⇌ diphosphate(3-) + NAD(+)  (intracellular)
   Genes: FTU_0441
   KEGG R00137

8. ATP:NAD+ 2'-phosphotransferase (MNXR3759_i), EC 2.7.1.23
   H(+) + NADP(+) + ADP ⇌ ATP + NAD(+)  (intracellular)
   Genes: FTU_1453 or FTU_0727
   KEGG R00104

9. NADPH:NAD+ oxidoreductase (MNXR3771_i), EC 1.6.1.1, 1.6.1.2
   NADPH + NAD(+) ⇌ NADH(2-) + NADP(+)  (intracellular)
   Genes: FTU_0727 or FTU_1453
   KEGG R00112

10. Nicotinate-nucleotide:pyrophosphate phosphoribosyltransferase (carboxylating) (MNXR55770_i), EC 2.4.2.19
   2 H(+) + 5-phosphoribosyl diphosphate + quinolinate(2-) ⇌ diphosphate(3-) + CO(2) + nicotinate beta-D-ribonucleotide  (intracellular)
   Genes: FTU_1485
   KEGG R03348

11. Nicotinate D-ribonucleotide:diphosphate phosphoribosyltransferase (MNXR55749_i), EC 2.4.2.11
   H(+) + nicotinate + 5-phosphoribosyl diphosphate ⇌ diphosphate(3-) + nicotinate beta-D-ribonucleotide  (intracellular)
   Genes: FTU_1549
   KEGG R01724

12. glycerone phosphate:iminosuccinate alkyltransferase (cyclizing) (MNXR55871_i), EC 2.5.1.72
   Iminoaspartate + glycerone phosphate ⇌ 2 H2O + quinolinate(2-) + phosphate  (intracellular)
   Genes: FTU_1486
   KEGG R04292

13. Nicotinate D-ribonucleoside:orthophosphate ribosyltransferase (MNXR3856_i), EC 2.4.2.1
   H(+) + nicotinate + alpha-D-ribose 1-phosphate(2-) ⇌ beta-D-ribosylnicotinate + phosphate  (intracellular)
   Genes: FTU_0807
   KEGG R02295

14. N-Ribosylnicotinamide:orthophosphate ribosyltransferase (MNXR4360_i), EC 2.4.2.1
   H(+) + nicotinamide + alpha-D-ribose 1-phosphate(2-) ⇌ beta-nicotinamide D-riboside + phosphate  (intracellular)
   Genes: FTU_0807
   KEGG R02294

Genes: FTU_1484, FTU_1486, FTU_1485, FTU_0807, FTU_0441, FTU_1289, FTU_1549, FTU_1453, FTU_0727